One subsystem of L_lactis_fbc_delGLNS_delGLUSx_delGLUSy (behzadk/ParaGEM), a genome-scale metabolic model of an organism or community that the file does not name: 10 reactions and 9 genes.
The model file names no subsystems; reactions are grouped by the subsystem or pathway that their identifiers have in BiGG, VMH, KEGG or MetaCyc, so a group may be only a fragment of its pathway.

- Cys-Gly + H2O -> L-Cysteine + Glycine in the cytosol. Alanyl aminopeptidase (cys-gly) (EC 3.4.13.18), encoded by AAK04403_1 or AAK04635_1.
- O-Acetyl-L-serine + Reduced thioredoxin + Thiosulfate <-> Acetate + L-Cysteine + H+ + Sulfite + Oxidized thioredoxin in the cytosol. Cysteine synthase  Thiosulfate (EC 2.5.1.47, 2.5.1.49, 4.2.99.8), encoded by AAK04638_1.
- L-Cysteine + H2O -> Hydrogen sulfide + Ammonium + Pyruvate in the cytosol. Cysteine Desulfhydrase (EC 4.4.1.8), encoded by AAK04879_1.
- O-Acetyl-L-serine + Hydrogen sulfide -> Acetate + L-Cysteine + H+ in the cytosol. Cysteine synthase (EC 2.5.1.65), encoded by AAK04171_1 or AAK04638_1.
- O-Acetyl-L-serine + Hydrogen sulfide -> Acetate + L-Cysteine in the cytosol. Cysteine synthase (EC 2.5.1.47, 2.5.1.65), encoded by AAK04638_1.
- 5 H+ + 3 Nicotinamide adenine dinucleotide phosphate - reduced + Sulfite -> 3 H2O + Hydrogen sulfide + 3 Nicotinamide adenine dinucleotide phosphate in the cytosol. Sulfite reductase  NADPH2 (EC 1.8.1.2), encoded by AAK04706_1.
- H2O + Adenosine 3',5'-bisphosphate -> AMP + Phosphate in the cytosol. 3',5'-bisphosphate nucleotidase (EC 3.1.3.7), no gene assigned.
- ATP + GTP + H2O + Sulfate -> Adenosine 5'-phosphosulfate + GDP + Phosphate + Diphosphate in the cytosol. Sulfate adenyltransferase (EC 2.7.7.4), encoded by AAK05959_1.
- Acetyl-CoA + L-Serine <-> O-Acetyl-L-serine + Coenzyme A in the cytosol. Serine O-acetyltransferase (EC 2.3.1.30), encoded by AAK05951_1.
- O-Acetyl-L-serine + Thiosulfate -> Acetate + S-Sulfo-L-cysteine in the cytosol. O-acetyl-L-serine sulfhydrylase (EC 2.5.1.47), encoded by AAK04638_1 or AAK06015_1.

Subsystem: Cysteine Metabolism